AGORA2 Bacillus cereus VD118: Fluorobenzoate degradation
Organism: Bacillus cereus VD118
3 reactions and 1 gene.

reaction | equation | compartment | EC | gene rule | PMID
3-fluorocyclohexadiene-cis,cis-1,2-diol-1-carboxylate:NAD+oxidoreductase (decarboxylating) | 3-Fluorocyclohexadiene-cis,cis-1,2-diol-1-carboxylate + NAD+ -> 3-Fluorocatechol + CO2 + NADH | cytosol | - | WP_016104785.1 | -
4-fluorocyclohexadiene-cis,cis-1,2-diol-1-carboxylate:NAD+oxidoreductase (decarboxylating) | 4-Fluorocyclohexadiene-cis,cis-1,2-diol-1-carboxylate + NAD+ <-> 4-Fluorocatechol + CO2 + NADH | cytosol | - | WP_016104785.1 | -
5-Fluorocyclohexadiene-cis,cis-1,2-diol-1-carboxylate:NAD+oxidoreductase (decarboxylating) | 5-Fluorocyclohexadiene-cis,cis-1,2-diol-1-carboxylate + NAD+ <-> 4-Fluorocatechol + CO2 + NADH | cytosol | - | WP_016104785.1 | -